One subsystem of 246787.511 (emmamglass/ProbioticsAndWomensHealth), a genome-scale metabolic model of Bacteroides cellulosilyticus: 9 reactions and 10 genes.
The model file names no subsystems; reactions are grouped by the subsystem or pathway that their identifiers have in BiGG, VMH, KEGG or MetaCyc, so a group may be only a fragment of its pathway.
Identifiers like rch:RUM_09930 are KEGG genes, often of other species, which seem to stand in for this genome's matching genes.

1. ATP:propanoate adenyltransferase, EC 6.2.1.1, 6.2.1.17
   Propionate + ATP -> Propionyladenylate + PPi  (cytosol)
   Genes: rch:RUM_09930 or bcel:BcellWH2_02110

2. Propionyladenylate:Coa Propionyltransferase, EC 6.2.1.1, 6.2.1.17
   CoA + Propionyladenylate <-> AMP + H+ + Propionyl-CoA  (cytosol)
   Genes: rch:RUM_09930 or bcel:BcellWH2_02110

3. 2-Oxobutanoate formate lyase, EC 2.3.1.-, 2.3.1.54
   2-Oxobutyrate + CoA <-> Formate + Propionyl-CoA  (cytosol)
   Genes: bcel:BcellWH2_04744

4. 2-oxobutanoate:ferredoxin 2-oxidoreductase (CoA-propanoylating), EC 1.2.7.1, 1.2.7.2
   CoA + 2-Oxobutyrate + 2 Oxidizedferredoxin <-> CO2 + H+ + Propionyl-CoA + 2 Reducedferredoxin  (cytosol)
   Genes: hbu:Hbut_0731

5. PTAALT-RXN, EC 2.3.1.-, 2.3.1.222, 2.3.1.8
   Phosphate + Propionyl-CoA <-> CoA + Propionyl phosphate  (cytosol)
   Genes: bcel:BcellWH2_02195

6. ATP:propanoate phosphotransferase, EC 2.7.2.1, 2.7.2.15
   ATP + Propionate <-> Propionyl phosphate + ADP  (cytosol)
   Genes: bcel:BcellWH2_02194

7. Propanoate:CoA ligase (ADP-forming), EC 6.2.1.13
   Propionate + ATP + CoA <-> ADP + Phosphate + Propionyl-CoA  (cytosol)
   Genes: ppac:PAP_05270

8. Glycerone-Phosphate Phosphate-Lyase (Methylglyoxal-Forming), EC 4.2.3.3
   Glycerone-phosphate -> Phosphate + 2-Oxopropanal  (cytosol)
   Genes: bcel:BcellWH2_01615

9. Propane-1,2-diol:NAD+ oxidoreductase, EC 1.1.1.77
   1,2-Propanediol + NAD <-> L-Lactaldehyde + NADH + H+  (cytosol)
   Genes: bvs:BARVI_11200 or bcel:BcellWH2_00070

Genes: rch:RUM_09930, bcel:BcellWH2_02110, bcel:BcellWH2_01615, bcel:BcellWH2_04744, hbu:Hbut_0731, bcel:BcellWH2_02194, bvs:BARVI_11200, bcel:BcellWH2_00070, bcel:BcellWH2_02195, ppac:PAP_05270

Subsystem: Propanoate metabolism